Listeria monocytogenes ATCC 19117 (complicatedZ/CGP): Heme synthesis
Organism: Listeria monocytogenes ATCC 19117
10 reactions and 12 genes.

reaction | equation | compartment | EC | gene rule | PMID
G1SAT: glutamate-1-semialdehyde aminotransferase | L-Glutamate 1-semialdehyde ⇌ 5-Amino-4-oxopentanoate | cytosol | 5.4.3.8 | ATE45_RS11070 or ATE45_RS10285 | -
PPBNGS: Porphobilinogen Synthase | 2 5-Amino-4-oxopentanoate → 2 Water + proton + Porphobilinogen | cytosol | 4.2.1.24 | ATE45_RS10290 | -
HMBS: Hydroxymethylbilane Synthase | Water + 4 Porphobilinogen → Hydroxymethylbilane + 4 Ammonium | cytosol | 2.5.1.61, 4.3.1.8 | ATE45_RS10300 | -
UPP3S: Uroporphyrinogen-Iii Synthase | Hydroxymethylbilane → Water + Uroporphyrinogen III | cytosol | 4.2.1.75 | ATE45_RS08500 or WP_003725682.1 or ATE45_RS10295 | -
UPPDC1: Uroporphyrinogen Decarboxylase (Uroporphyrinogen Iii) | 4 proton + Uroporphyrinogen III → 4 Carbon dioxide + Coproporphyrinogen III | cytosol | 4.1.1.37 | ATE45_RS13790 | -
CPPPGO: Coproporphyrinogen Oxidase (O2 Required) | Coproporphyrinogen III + 2 proton + O2 → 2 Carbon dioxide + 2 Water + Protoporphyrinogen IX | cytosol | 1.3.3.3 | ATE45_RS09895 | -
PPPH: protoporphyrin hydrolase | 3 O2 + 2 Protoporphyrinogen IX → 6 Water + 2 Protoporphyrin | cytosol | 1.3.3.4 | ATE45_RS07015 | -
FCLTc: Ferrochelatase, Cytosol | Fe2+ + Protoporphyrin → 2 proton + Protoheme | cytosol | - | ATE45_RS13785 | -
HEMEOS: Heme O synthase | Farnesyl diphosphate + Water + Protoheme → Heme O + Diphosphate | cytosol | 2.5.1.- | ATE45_RS12965 | -
UPPDC2b: uroporphyrinogen decarboxylase (uroporphyrinogen I) | UroporphyrinogenI + 4 proton → 4 Carbon dioxide + Coproporphyrinogen I | cytosol | 4.1.1.37 | ATE45_RS13790 | -